61646.0 (lanl/friendlyNets): Sulfur metabolism
Organism: Lelliottia amnigena
4 reactions and 7 genes.
The model file names no subsystems; reactions are grouped by the subsystem or pathway that their identifiers have in BiGG, VMH, KEGG or MetaCyc, so a group may be only a fragment of its pathway.

- HCN + H2S2O3 ⇌ Thiocyanate + H+ + Sulfite in the cytosol. thiosulfate:cyanide sulfurtranserase (EC 2.8.1.1), encoded by QXZ18230.1 or QXZ20173.1.
- 3 H2O + 3 NADP + H2S ⇌ 3 NADPH + 3 H+ + Sulfite in the cytosol. hydrogen-sulfide:NADP+ oxidoreductase (EC 1.8.1.2, 1.8.2.2), encoded by QXZ20733.1 and QXZ20734.1.
- 3-phosphoadenylylsulfate + trdrd → Adenosine 3-5-bisphosphate + H+ + Sulfite + trdox in the cytosol. adenosine 3',5'-bisphosphate,sulfite:oxidized-thioredoxin oxidoreductase (3'-phosphoadenosine-5'-phosphosulfate -forming) (EC 1.8.4.8), encoded by QXZ20735.1 or QXZ20011.1.
- methanesulfonate + O2 + FMNH2 → Formaldehyde + H2O + FMN + H+ + Sulfite in the cytosol. FMNH2-dependent monooxygenase (methanesulfonate) (EC 1.14.14.34), encoded by QXZ18509.1.